A KEGG organism pathway
Organism: Carnobacterium inhibens (Prokaryotes > Bacteria > Bacilli > Carnobacterium)
Projected from a reference pathway through KEGG orthologs, so not all of it need apply to this organism.

[Reaction sequence 1]
1. L-Glutamate => N-Acetyl-L-glutamate. Acetyl-CoA + L-Glutamate <=> CoA + N-Acetyl-L-glutamate (R00259, EC 2.3.1.1). Catalysed by glutamate N-acetyltransferase / amino-acid N-acetyltransferase: Q783_01625.
2. N-Acetyl-L-glutamate => N-Acetyl-L-glutamate 5-phosphate. ATP + N-Acetyl-L-glutamate <=> ADP + N-Acetyl-L-glutamate 5-phosphate (R02649, EC 2.7.2.8). Catalysed by acetylglutamate kinase: Q783_01630.
3. N-Acetyl-L-glutamate 5-phosphate => N-Acetyl-L-glutamate 5-semialdehyde. N-Acetyl-L-glutamate 5-semialdehyde + Orthophosphate + NADP+ <=> N-Acetyl-L-glutamate 5-phosphate + NADPH + H+ (R03443, EC 1.2.1.38). Catalysed by N-acetyl-gamma-glutamyl-phosphate reductase: Q783_01620.
4. N-Acetyl-L-glutamate 5-semialdehyde => N-Acetylornithine. N-Acetylornithine + 2-Oxoglutarate <=> N-Acetyl-L-glutamate 5-semialdehyde + L-Glutamate (R02283, EC 2.6.1.11). Catalysed by acetylornithine/N-succinyldiaminopimelate aminotransferase: argD (Q783_01635).
5. N-Acetylornithine => L-Ornithine. N-Acetylornithine + L-Glutamate <=> L-Ornithine + N-Acetyl-L-glutamate (R02282, EC 2.3.1.35). Catalysed by glutamate N-acetyltransferase / amino-acid N-acetyltransferase: Q783_01625.

[Further reactions]
* 3-Methyl-2-oxobutanoic acid <=> L-Valine. L-Valine + 2-Oxoglutarate <=> 3-Methyl-2-oxobutanoic acid + L-Glutamate (R01214, EC 2.6.1.42). Catalysed by branched-chain amino acid aminotransferase: Q783_08840, Q783_11030.
* (S)-3-Methyl-2-oxopentanoic acid <=> L-Isoleucine. L-Isoleucine + 2-Oxoglutarate <=> (S)-3-Methyl-2-oxopentanoic acid + L-Glutamate (R02199, EC 2.6.1.42). Catalysed by branched-chain amino acid aminotransferase: Q783_08840, Q783_11030.
* L-Aspartate => 4-Phospho-L-aspartate. ATP + L-Aspartate <=> ADP + 4-Phospho-L-aspartate (R00480, EC 2.7.2.4). Catalysed by aspartate kinase: Q783_03500, Q783_07960.
* 4-Phospho-L-aspartate => L-Aspartate 4-semialdehyde. L-Aspartate 4-semialdehyde + Orthophosphate + NADP+ <=> 4-Phospho-L-aspartate + NADPH + H+ (R02291, EC 1.2.1.11). Catalysed by aspartate-semialdehyde dehydrogenase: Q783_04235.
* 2-Oxoglutarate => Succinyl-CoA. 2-Oxoglutarate + CoA + NAD+ <=> Succinyl-CoA + CO2 + NADH + H+ (R08549, EC 1.2.1.105). Catalysed by dihydrolipoyl dehydrogenase: Q783_04125, Q783_06615.
* 2-Oxoadipate => Glutaryl-CoA. 2-Oxoadipate + CoA + NAD+ <=> Glutaryl-CoA + CO2 + NADH + H+ (R01933, EC 1.2.1.-). Catalysed by dihydrolipoyl dehydrogenase: Q783_04125, Q783_06615.
* Pyruvate => Acetyl-CoA. Pyruvate + CoA + NAD+ <=> Acetyl-CoA + CO2 + NADH + H+ (R00209, EC 1.2.1.104). Catalysed by pyruvate dehydrogenase E1 component subunit alpha: Q783_04110; pyruvate dehydrogenase E1 component subunit beta: Q783_04115; dihydrolipoyl dehydrogenase: Q783_04125, Q783_06615; pyruvate dehydrogenase E2 component (dihydrolipoyllysine-residue acetyltransferase): Q783_04120.
* 3-Methyl-2-oxobutanoic acid => 2-Methylpropanoyl-CoA. 3-Methyl-2-oxobutanoic acid + CoA + NAD+ <=> 2-Methylpropanoyl-CoA + CO2 + NADH + H+ (R01210, EC 1.2.1.25). Catalysed by dihydrolipoyl dehydrogenase: Q783_04125, Q783_06615.
* 2-Oxobutanoate <=> (S)-2-Aminobutanoate. (S)-2-Aminobutanoate + 2-Oxoglutarate <=> 2-Oxobutanoate + L-Glutamate (R10991, EC 2.6.1.42). Catalysed by branched-chain amino acid aminotransferase: Q783_08840, Q783_11030.
* (S)-3-Methyl-2-oxopentanoic acid => (S)-2-Methylbutanoyl-CoA. (S)-3-Methyl-2-oxopentanoic acid + CoA + NAD+ <=> (S)-2-Methylbutanoyl-CoA + CO2 + NADH + H+ (R03171, EC 1.2.1.25). Catalysed by dihydrolipoyl dehydrogenase: Q783_04125, Q783_06615.
* 4-Methyl-2-oxopentanoate <=> L-Leucine. L-Leucine + 2-Oxoglutarate <=> 4-Methyl-2-oxopentanoate + L-Glutamate (R01090, EC 2.6.1.42). Catalysed by branched-chain amino acid aminotransferase: Q783_08840, Q783_11030.
* 4-Methyl-2-oxopentanoate => 3-Methylbutanoyl-CoA. 4-Methyl-2-oxopentanoate + CoA + NAD+ <=> 3-Methylbutanoyl-CoA + CO2 + NADH + H+ (R01651, EC 1.2.1.25). Catalysed by dihydrolipoyl dehydrogenase: Q783_04125, Q783_06615.
* Links 2-Oxo-5-methylthiopentanoic acid and Homomethionine. 2-Oxo-5-methylthiopentanoic acid + L-Amino acid <=> Homomethionine + 2-Oxo acid (R08622, EC 2.6.1.-). Catalysed by branched-chain amino acid aminotransferase: Q783_08840, Q783_11030.
* Links 2-Oxo-6-methylthiohexanoic acid and Dihomomethionine. 2-Oxo-6-methylthiohexanoic acid + L-Amino acid <=> Dihomomethionine + 2-Oxo acid (R08626, EC 2.6.1.-). Catalysed by branched-chain amino acid aminotransferase: Q783_08840, Q783_11030.

Name of this pathway: 2-Oxocarboxylic acid metabolism - Carnobacterium inhibens
KEGG pathway caw01210
Class: Pathway map

[Modules complete in this genome]
* Ornithine biosynthesis, glutamate => ornithine (M00028)
* Pyruvate oxidation, pyruvate => acetyl-CoA (M00307)
